A KEGG organism pathway
Organism: Parasedimentitalea psychrophila (Prokaryotes > Bacteria > Alphaproteobacteria > Parasedimentitalea)
Projected from a reference pathway through KEGG orthologs, so not all of it need apply to this organism.

## Reaction sequence 1
1. D-Fructose 6-phosphate => D-Glucosamine 6-phosphate. L-Glutamine + D-Fructose 6-phosphate <=> L-Glutamate + D-Glucosamine 6-phosphate (R00768, EC 2.6.1.16). Catalysed by glutamine---fructose-6-phosphate transaminase (isomerizing): glmS (QPJ95_00415), QPJ95_03770.
2. D-Glucosamine 6-phosphate => alpha-D-Glucosamine 1-phosphate. alpha-D-Glucosamine 1-phosphate <=> D-Glucosamine 6-phosphate (R02060, EC 5.4.2.10). Catalysed by phosphoglucosamine mutase: glmM (QPJ95_02820).
3. alpha-D-Glucosamine 1-phosphate => N-Acetyl-alpha-D-glucosamine 1-phosphate. Acetyl-CoA + alpha-D-Glucosamine 1-phosphate <=> CoA + N-Acetyl-alpha-D-glucosamine 1-phosphate (R05332, EC 2.3.1.157). Catalysed by bifunctional UDP-N-acetylglucosamine pyrophosphorylase / glucosamine-1-phosphate N-acetyltransferase: glmU (QPJ95_00410).
4. N-Acetyl-alpha-D-glucosamine 1-phosphate => UDP-N-acetyl-alpha-D-glucosamine. UTP + N-Acetyl-alpha-D-glucosamine 1-phosphate <=> Diphosphate + UDP-N-acetyl-alpha-D-glucosamine (R00416, EC 2.7.7.23). Catalysed by bifunctional UDP-N-acetylglucosamine pyrophosphorylase / glucosamine-1-phosphate N-acetyltransferase: glmU.
5. UDP-N-acetyl-alpha-D-glucosamine => UDP-N-acetyl-3-(1-carboxyvinyl)-D-glucosamine. Phosphoenolpyruvate + UDP-N-acetyl-alpha-D-glucosamine <=> UDP-N-acetyl-3-(1-carboxyvinyl)-D-glucosamine + Orthophosphate (R00660, EC 2.5.1.7). Catalysed by UDP-N-acetylglucosamine 1-carboxyvinyltransferase: murA (QPJ95_10830).
6. UDP-N-acetyl-3-(1-carboxyvinyl)-D-glucosamine => UDP-N-acetylmuramate. UDP-N-acetylmuramate + NAD+ <=> UDP-N-acetyl-3-(1-carboxyvinyl)-D-glucosamine + NADH + H+ (R03191, EC 1.3.1.98). Catalysed by UDP-N-acetylmuramate dehydrogenase: murB (QPJ95_00725). Alternatively: UDP-N-acetylmuramate + NADP+ <=> UDP-N-acetyl-3-(1-carboxyvinyl)-D-glucosamine + NADPH + H+ (R03192, EC 1.3.1.98). Catalysed by UDP-N-acetylmuramate dehydrogenase: murB.

## Reaction sequence 2
1. D-Glucose 1-phosphate => dTDP-glucose. dTTP + D-Glucose 1-phosphate <=> Diphosphate + dTDP-glucose (R02328, EC 2.7.7.24). Catalysed by glucose-1-phosphate thymidylyltransferase: rfbA (QPJ95_24010).
2. dTDP-glucose => dTDP-4-oxo-6-deoxy-D-glucose. dTDP-glucose <=> dTDP-4-oxo-6-deoxy-D-glucose + H2O (R06513, EC 4.2.1.46). Catalysed by dTDP-glucose 4,6-dehydratase: rfbB (QPJ95_24000).
3. dTDP-4-oxo-6-deoxy-D-glucose <=> dTDP-4-dehydro-beta-L-rhamnose (R06514, EC 5.1.3.13). Catalysed by dTDP-4-dehydrorhamnose 3,5-epimerase: rfbC (QPJ95_23995).
4. dTDP-4-dehydro-beta-L-rhamnose => dTDP-L-rhamnose. dTDP-L-rhamnose + NADP+ <=> dTDP-4-dehydro-beta-L-rhamnose + NADPH + H+ (R02777, EC 1.1.1.133). Catalysed by dTDP-4-dehydrorhamnose reductase: rfbD (QPJ95_24005).

## Reaction sequence 3
1. alpha-D-Glucose => alpha-D-Glucose 6-phosphate. ATP + alpha-D-Glucose <=> ADP + alpha-D-Glucose 6-phosphate (R01786, EC 2.7.1.2). Catalysed by glucokinase: QPJ95_12290.
2. alpha-D-Glucose 6-phosphate => D-Glucose 1-phosphate. D-Glucose 1-phosphate <=> alpha-D-Glucose 6-phosphate (R00959, EC 5.4.2.2). Catalysed by phosphomannomutase / phosphoglucomutase: QPJ95_12625.
3. D-Glucose 1-phosphate => UDP-glucose. UTP + D-Glucose 1-phosphate <=> Diphosphate + UDP-glucose (R00289, EC 2.7.7.9). Catalysed by UTP--glucose-1-phosphate uridylyltransferase: galU (QPJ95_08175).

## Reaction sequence 4
1. D-Fructose 6-phosphate <=> D-Mannose 6-phosphate. D-Mannose 6-phosphate <=> D-Fructose 6-phosphate (R00772, EC 5.3.1.8). Catalysed by mannose-1-phosphate guanylyltransferase / mannose-6-phosphate isomerase: QPJ95_23710.
2. D-Mannose 6-phosphate <=> D-Mannose 1-phosphate (R01818, EC 5.4.2.8). Catalysed by phosphomannomutase / phosphoglucomutase: QPJ95_12625.
3. D-Mannose 1-phosphate => GDP-mannose. GTP + D-Mannose 1-phosphate <=> Diphosphate + GDP-mannose (R00885, EC 2.7.7.13). Catalysed by mannose-1-phosphate guanylyltransferase / mannose-6-phosphate isomerase: QPJ95_23710.

## Reaction sequence 5
1. GDP-mannose => GDP-4-dehydro-6-deoxy-D-mannose. GDP-mannose <=> GDP-4-dehydro-6-deoxy-D-mannose + H2O (R00888, EC 4.2.1.47). Catalysed by GDPmannose 4,6-dehydratase: gmd (QPJ95_23720).
2. GDP-4-dehydro-6-deoxy-D-mannose => GDP-L-fucose. GDP-L-fucose + NADP+ <=> GDP-4-dehydro-6-deoxy-D-mannose + NADPH + H+ (R05692, EC 1.1.1.271). Catalysed by GDP-L-fucose synthase: QPJ95_23715.

## Reaction sequence 6 (genes listed for only part of it)
1. D-Ribulose 5-phosphate => D-Arabinose 5-phosphate. D-Arabinose 5-phosphate <=> D-Ribulose 5-phosphate (R01530, EC 5.3.1.13). Catalysed by arabinose-5-phosphate isomerase: QPJ95_08230.
2. D-Arabinose 5-phosphate => 3-Deoxy-D-manno-octulosonate 8-phosphate. 3-Deoxy-D-manno-octulosonate 8-phosphate + Orthophosphate <=> Phosphoenolpyruvate + D-Arabinose 5-phosphate + H2O (R03254, EC 2.5.1.55). Catalysed by 2-dehydro-3-deoxyphosphooctonate aldolase (KDO 8-P synthase): kdsA (QPJ95_12630).
3. 3-Deoxy-D-manno-octulosonate 8-phosphate => 3-Deoxy-D-manno-octulosonate. Reaction R03350. No gene is listed for this step.
4. 3-Deoxy-D-manno-octulosonate => CMP-3-deoxy-D-manno-octulosonate. CTP + 3-Deoxy-D-manno-octulosonate <=> Diphosphate + CMP-3-deoxy-D-manno-octulosonate (R03351, EC 2.7.7.38). Catalysed by 3-deoxy-manno-octulosonate cytidylyltransferase (CMP-KDO synthetase): QPJ95_08170.

## Reaction sequence 7 (genes listed for only part of it)
1. 1,6-Anhydro-N-acetyl-beta-muramate => N-Acetylmuramic acid 6-phosphate. ATP + 1,6-Anhydro-N-acetyl-beta-muramate + H2O <=> ADP + N-Acetylmuramic acid 6-phosphate (R12755, EC 2.7.1.170). Catalysed by anhydro-N-acetylmuramic acid kinase: QPJ95_22510.
2. N-Acetylmuramic acid 6-phosphate => N-Acetylmuramate. Reaction R11785. No gene is listed for this step.
3. N-Acetylmuramate => N-Acetylmuramic acid alpha-1-phosphate. N-Acetylmuramate + ATP <=> N-Acetylmuramic acid alpha-1-phosphate + ADP (R11024, EC 2.7.1.221). Catalysed by N-acetylmuramate 1-kinase: QPJ95_07760.
4. N-Acetylmuramic acid alpha-1-phosphate => UDP-N-acetylmuramate. N-Acetylmuramic acid alpha-1-phosphate + UTP <=> UDP-N-acetylmuramate + Diphosphate (R11025, EC 2.7.7.99). Catalysed by N-acetyl-alpha-D-muramate 1-phosphate uridylyltransferase: QPJ95_07765.

## Reaction sequence 8 (genes listed for only part of it)
1. UDP-N-acetyl-alpha-D-glucosamine => UDP-N-acetyl-2-amino-2-deoxy-D-glucuronate. UDP-N-acetyl-alpha-D-glucosamine + 2 NAD+ + H2O <=> UDP-N-acetyl-2-amino-2-deoxy-D-glucuronate + 2 NADH + 2 H+ (R00421, EC 1.1.1.136). Catalysed by UDP-N-acetyl-D-glucosamine/UDP-N-acetyl-D-galactosamine dehydrogenase: tviB (QPJ95_23725).
2. UDP-N-acetyl-2-amino-2-deoxy-D-glucuronate <=> UDP-N-acetyl-D-galactosaminuronic acid. Reaction R08706. No gene is listed for this step.
3. From the substrate of step 1: UDP-N-acetyl-alpha-D-glucosamine <=> UDP-N-acetyl-D-galactosamine. Reaction R00418. No gene is listed for this step.
4. UDP-N-acetyl-D-galactosamine => UDP-N-acetyl-D-galactosaminuronic acid. UDP-N-acetyl-D-galactosamine + 2 NAD+ + H2O <=> UDP-N-acetyl-D-galactosaminuronic acid + 2 NADH + 2 H+ (R06894, EC 1.1.1.-). Catalysed by UDP-N-acetyl-D-glucosamine/UDP-N-acetyl-D-galactosamine dehydrogenase: tviB.

## Reaction sequence 9 (genes listed for only part of it)
1. UDP-glucose => UDP-glucuronate. UDP-glucose + H2O + 2 NAD+ <=> UDP-glucuronate + 2 NADH + 2 H+ (R00286, EC 1.1.1.22). Catalysed by UDPglucose 6-dehydrogenase: QPJ95_24050.
2. UDP-glucuronate => UDP-D-xylose. UDP-glucuronate <=> UDP-D-xylose + CO2 (R01384, EC 4.1.1.35). Catalysed by UDP-glucuronate decarboxylase: QPJ95_11615, QPJ95_13625, QPJ95_23520.
3. UDP-D-xylose <=> UDP-L-arabinose. Reaction R01473. No gene is listed for this step.

## Further reactions
* N-Acetyl-D-glucosamine => N-Acetyl-D-glucosamine 6-phosphate. ATP + N-Acetyl-D-glucosamine <=> ADP + N-Acetyl-D-glucosamine 6-phosphate (R01201, EC 2.7.1.59). Catalysed by N-acetylglucosamine kinase: QPJ95_02390.
* UDP-glucose <=> UDP-alpha-D-galactose (R00291, EC 5.1.3.2). Catalysed by UDP-glucose 4-epimerase: galE (QPJ95_08180).
* alpha-D-Glucose 6-phosphate <=> D-Fructose 6-phosphate (R13199, EC 5.3.1.9). Catalysed by glucose-6-phosphate isomerase: pgi (QPJ95_03815).
* N-Acetyl-D-glucosamine => N-Acetyl-alpha-D-glucosamine 1-phosphate. N-Acetyl-D-glucosamine + ATP <=> N-Acetyl-alpha-D-glucosamine 1-phosphate + ADP (R08968, EC 2.7.1.162, 2.7.1.-). Catalysed by N-acetylmuramate 1-kinase: QPJ95_07760.
* D-Fructose => D-Fructose 6-phosphate. ATP + D-Fructose <=> ADP + D-Fructose 6-phosphate (R00760, EC 2.7.1.4). Catalysed by fructokinase: QPJ95_14675.

This pathway is Biosynthesis of nucleotide sugars - Parasedimentitalea psychrophila.
KEGG pathway ppso01250
Class: Pathway map

## Modules complete in this genome
* UDP-Glc biosynthesis, Glc => UDP-Glc (M00549)
* dTDP-L-Rha biosynthesis, Glc-1P => dTDP-L-Rha (M00793)
* UDP-GlcNAc biosynthesis, prokaryotes, Fru-6P => UDP-GlcNAc (M00909)
* UDP-MurNAc biosynthesis, Fru-6P => UDP-MurNAc (M00995)
* GDP-L-Fuc biosynthesis, GDP-Man => GDP-L-Fuc (M01016)
* GDP-Man biosynthesis, Fru-6P => GDP-Man (M01000)
